One subsystem of AGORA2 Escherichia coli DEC11A, a genome-scale metabolic model of Escherichia coli DEC11A, version 2.01: 4 reactions and 2 genes.

1. Coniferyl aldehyde:NADP oxidoreductase
   Coniferaldehyde + H2O + NADP+ ⇌ Ferulate + 2 H+ + NADPH  (cytosol)
   Genes: BE91_RS17480 or WP_000173200.1

2. Coniferyl aldehyde:NAD oxidoreductase
   Coniferaldehyde + H2O + NAD+ ⇌ Ferulate + 2 H+ + NADH  (cytosol)
   Genes: WP_000173200.1 or BE91_RS17480

3. sinapoyl aldehyde:NADP oxidoreductase
   H2O + NADP+ + Sinapaldehyde ⇌ 2 H+ + NADPH + Sinapate  (cytosol)
   Genes: WP_000173200.1 or BE91_RS17480

4. sinapoyl aldehyde:NAD oxidoreductase
   H2O + NAD+ + Sinapaldehyde ⇌ 2 H+ + NADH + Sinapate  (cytosol)
   Genes: WP_000173200.1 or BE91_RS17480

Subsystem: Phenylpropanoid biosynthesis